Arginine biosynthesis in Saccharomyces cerevisiae S288C
Subsystem of Model Exported from COBRA Toolbox (hongzhonglu/yeast_GEM_multi_omics_analysis), a genome-scale metabolic model of Saccharomyces cerevisiae S288C. It holds 7 reactions and 6 genes.

- carbamoyl phosphate + ornithine → H+ + L-citrulline + phosphate in the cytoplasm. ornithine carbamoyltransferase, encoded by ARG3 [YJL088W].
- ATP + L-aspartate + L-citrulline ⇌ (N(omega)-L-arginino)succinic acid + AMP + diphosphate + H+ in the cytoplasm. argininosuccinate synthase, encoded by ARG1 [YOL058W]. MetaNetX ID curated (PR #220)
- (N(omega)-L-arginino)succinic acid ⇌ fumarate + L-arginine in the cytoplasm. argininosuccinate lyase, encoded by ARG4 [YHR018C]. MetaNetX ID curated (PR #220)
- ATP + N-acetyl-L-glutamate → ADP + N-acetyl-L-gamma-glutamyl phosphate in the cytoplasm. acetylglutamate kinase, encoded by ARG56 [YER069W].
- H+ + N-acetyl-L-gamma-glutamyl phosphate + NADPH → 2-acetamido-5-oxopentanoate + NADP(+) + phosphate in the cytoplasm. N-acetyl-g-glutamyl-phosphate reductase, encoded by ARG56 [YER069W].
- 2-acetamido-5-oxopentanoate + L-glutamate → 2-oxoglutarate + N(2)-acetyl-L-ornithine in the cytoplasm. acteylornithine transaminase, encoded by ARG8 [YOL140W].
- L-glutamate + N(2)-acetyl-L-ornithine → N-acetyl-L-glutamate + ornithine in the cytoplasm. ornithine transacetylase, encoded by ARG7 [YMR062C].

Genes: ARG56, ARG8, ARG4, ARG1, ARG3, ARG7